One carbon pool by folate in an organism or community that the file does not name
Subsystem of bin17.fa_assembly.RAST.mdl (vicru93/Community-scale-metabolic-modelling-in-AD), a genome-scale metabolic model of an organism or community that the file does not name. It holds 10 reactions and 15 genes.
The model file names no subsystems; reactions are grouped by the subsystem or pathway that their identifiers have in BiGG, VMH, KEGG or MetaCyc, so a group may be only a fragment of its pathway.

reaction | equation | compartment | EC | gene rule | PMID
rxn00907_c0: 5,10-methylenetetrahydrofolate:NADP+ oxidoreductase | NADP + 5-10-Methylenetetrahydrofolate ⇌ NADPH + 5-10-Methenyltetrahydrofolate | cytosol | 1.5.1.5 | bin17.fa_assembly.RAST.CDS.1276 | -
rxn01211_c0: 5,10-Methenyltetrahydrofolate 5-hydrolase(decyclizing) | H2O + 5-10-Methenyltetrahydrofolate ⇌ H+ + 10-Formyltetrahydrofolate | cytosol | 3.5.4.9 | bin17.fa_assembly.RAST.CDS.1276 | -
rxn01654_c0: 5-Formiminotetrahydrofolate ammonia-lyase (cyclizing) | NH3 + 5-10-Methenyltetrahydrofolate → 2 H+ + 5-Formiminotetrahydrofolate | cytosol | 4.3.1.4 | bin17.fa_assembly.RAST.CDS.1277 and bin17.fa_assembly.RAST.CDS.1277_mRNA | -
rxn03005_c0: rxn03005 | 2 H+ + Tetrahydrofolate + N-Formyl-GAR ⇌ H2O + 5-10-Methenyltetrahydrofolate + GAR | cytosol | 2.1.2.2 | bin17.fa_assembly.RAST.CDS.1656_mRNA and bin17.fa_assembly.RAST.CDS.1656 | -
rxn01652_c0: S-Aminomethyldihydrolipoylprotein:(6S)-tetrahydrofolate aminomethyltransferase (ammonia-forming) | H2O + 5-10-Methenyltetrahydrofolate ⇌ H+ + 5-Formyltetrahydrofolate | cytosol | 2.1.2.10 | bin17.fa_assembly.RAST.CDS.1543 and bin17.fa_assembly.RAST.CDS.857 and bin17.fa_assembly.RAST.CDS.857_mRNA and bin17.fa_assembly.RAST.CDS.1543_mRNA | -
rxn01653_c0: 5-Formyltetrahydrofolate cyclo-ligase (ADP-forming) | ATP + 5-Formyltetrahydrofolate → ADP + Phosphate + 5-10-Methenyltetrahydrofolate | cytosol | 6.3.3.2 | bin17.fa_assembly.RAST.CDS.1194_mRNA and bin17.fa_assembly.RAST.CDS.1194 | -
rxn00684_c0: 5,6,7,8-Tetrahydrofolate:NAD+ oxidoreductase | NADH + H+ + Dihydrofolate → NAD + Tetrahydrofolate | cytosol | 1.5.1.3 | - | -
rxn00690_c0: Formate:tetrahydrofolate ligase (ADP-forming) | ATP + Formate + Tetrahydrofolate → ADP + Phosphate + 10-Formyltetrahydrofolate | cytosol | 6.3.4.3 | bin17.fa_assembly.RAST.CDS.1318_mRNA and bin17.fa_assembly.RAST.CDS.1278_mRNA and bin17.fa_assembly.RAST.CDS.1278 and bin17.fa_assembly.RAST.CDS.1318 | -
rxn04954_c0: 5-methyltetrahydrofolate:NAD+ oxidoreductase | NADH + H+ + 5-10-Methylenetetrahydrofolate → NAD + 5-Methyltetrahydrofolate | cytosol | 1.5.1.20 | - | -
rxn12649_c0: 5,6,7,8-tetrahydrofolate:NADP+ oxidoreductase | 2 NADPH + 2 H+ + Folate → 2 NADP + Tetrahydrofolate | cytosol | 1.5.1.3 | - | -

Genes: bin17.fa_assembly.RAST.CDS.1276, bin17.fa_assembly.RAST.CDS.1277, bin17.fa_assembly.RAST.CDS.1277_mRNA, bin17.fa_assembly.RAST.CDS.1194_mRNA, bin17.fa_assembly.RAST.CDS.1194, bin17.fa_assembly.RAST.CDS.1318_mRNA, bin17.fa_assembly.RAST.CDS.1278_mRNA, bin17.fa_assembly.RAST.CDS.1278, bin17.fa_assembly.RAST.CDS.1318, bin17.fa_assembly.RAST.CDS.1656_mRNA, bin17.fa_assembly.RAST.CDS.1656, bin17.fa_assembly.RAST.CDS.1543, bin17.fa_assembly.RAST.CDS.857, bin17.fa_assembly.RAST.CDS.857_mRNA, bin17.fa_assembly.RAST.CDS.1543_mRNA